AGORA2 Salmonella enterica subsp enterica serovar Newport str CVM 21554: genome-scale metabolic model of Salmonella enterica subsp enterica serovar Newport str CVM 21554 (version 2.01)
AGORA2 reconstructs the metabolism of human-associated microbes: drafts from KBase/ModelSEED refined with the DEMETER pipeline (Heinken et al. 2023, PMID 36658342).

The model has 1648 reactions, 1403 metabolites and 708 genes. Metabolites by compartment: cytosol 1037, extracellular space 183, periplasm 183.

Subsystems (reactions, genes):
- Transport, periplasmatic: 383, 0
- Exchange/demand reaction: 201, 72
- Fatty acid synthesis: 124, 8
- Glycerophospholipid metabolism: 98, 15
- Nucleotide interconversion: 62, 31
- Vitamin B12 metabolism: 34, 25
- Valine, leucine, and isoleucine metabolism: 30, 27
- Lipopolysaccharide biosynthesis: 30, 15
- Reactions with no subsystem: 30, 9
- Cell wall biosynthesis: 29, 14
- Pentose phosphate pathway: 27, 24
- Glycolysis/gluconeogenesis: 26, 28
- Arginine and proline metabolism: 25, 19
- Ubiquinone and other terpenoid-quinone biosynthesis: 23, 18
- Pyrimidine synthesis: 23, 15
- Citric acid cycle: 21, 31
- Fructose and mannose metabolism: 19, 14
- Methionine and cysteine metabolism: 18, 16
- Peptide metabolism: 18, 6
- Glycine, serine, alanine, and threonine metabolism: 18, 21
- Biotin metabolism: 17, 9
- Histidine metabolism: 17, 11
- Pyruvate metabolism: 16, 15
- Aminosugar metabolism: 16, 12
- Lysine metabolism: 15, 13
- Folate metabolism: 15, 12
- NAD metabolism: 15, 14
- Pentose and glucuronate interconversions: 14, 14
- Starch and sucrose metabolism: 14, 9
- Purine synthesis: 13, 12
- Terpenoid backbone biosynthesis: 13, 8
- Thiamine metabolism: 12, 10
- Vitamin B2 metabolism: 12, 11
- Pyrimidine catabolism: 12, 9
- Vitamin B6 metabolism: 12, 11
- Propanoate metabolism: 11, 11
- Drug metabolism: 11, 3
- Fatty acid oxidation: 11, 5
- CoA synthesis: 11, 10
- Phenylalanine metabolism: 11, 17
- Purine catabolism: 10, 9
- Glutamate metabolism: 9, 11
- Tryptophan metabolism: 9, 8
- Alanine and aspartate metabolism: 9, 14
- Heme synthesis: 9, 7
- Glyoxylate and dicarboxylate metabolism: 9, 15
- Tyrosine metabolism: 8, 11
- Urea cycle: 8, 8
- Galactose metabolism: 8, 7
- Sulfur metabolism: 6, 6
- Cholesterol metabolism: 6, 2
- Butanoate metabolism: 5, 6
- Beta-alanine metabolism: 4, 2
- Nucleotide salvage pathway: 4, 4
- Glutathione metabolism: 4, 9
- Ascorbate and aldarate metabolism: 3, 2
- Plant polysaccharide degradation: 3, 1
- Inositol phosphate metabolism: 3, 1
- Nitrogen metabolism: 3, 2
- Others: 2, 2
- Nucleotide sugar metabolism: 2, 3
- tRNA Charging: 2, 0
- ROS detoxification: 2, 4
- Carbon fixation pathways in prokaryotes: 1, 2
- Phosphonate and phosphinate metabolism: 1, 1
- Aminobenzoate degradation: 1, 1
- Transport, extracellular: 1, 0
- N-glycan degradation: 1, 0
- Tetrahydrobiopterin metabolism: 1, 1
- Miscellaneous: 1, 1
- N-glycan metabolism: 1, 0
- Biosynthesis of siderophore group nonribosomal peptides: 1, 1
- Unassigned: 1, 6
- Aminophosphonate metabolism: 1, 1
- Oxidative phosphorylation: 1, 1
- Lipoate metabolism: 1, 2